Pathway: Riboflavin metabolism - Microbacterium sp. PAMC21962
KEGG pathway micp00740
Organism: Microbacterium sp. PAMC21962 (Prokaryotes > Bacteria > Actinomycetota > Microbacterium)
Genes are placed on KEGG's reference pathway by orthology. The organism may not use every step.
Only part of this genome's gene assignments is listed here.
Class: Metabolism > Metabolism of cofactors and vitamins

Reactions
  GTP => 2,5-Diamino-6-(5-phospho-D-ribosylamino)pyrimidin-4(3H)-one. GTP + 4 H2O <=> Formate + 2,5-Diamino-6-(5-phospho-D-ribosylamino)pyrimidin-4(3H)-one + 2 Orthophosphate (R00425, EC 3.5.4.25). Catalysed by 3,4-dihydroxy 2-butanone 4-phosphate synthase / GTP cyclohydrolase II: ribA (KY498_15125).
  D-Ribulose 5-phosphate => L-3,4-Dihydroxybutan-2-one 4-phosphate. D-Ribulose 5-phosphate <=> L-3,4-Dihydroxybutan-2-one 4-phosphate + Formate (R07281, EC 4.1.99.12). Catalysed by 3,4-dihydroxy 2-butanone 4-phosphate synthase / GTP cyclohydrolase II: ribA.
